FSW8-bin-3 (celawson87/reverseEcology): Alanine, aspartate and glutamate metabolism
Organism: an organism or community that the file does not name
9 reactions and 16 genes.
The model file names no subsystems; reactions are grouped by the subsystem or pathway that their identifiers have in BiGG, VMH, KEGG or MetaCyc, so a group may be only a fragment of its pathway.

1. L-Aspartic acid:oxygen oxidoreductase (deaminating) (rxn00262_c), EC 1.4.3.16, 1.4.3.2
   H2O + O2 + L-Aspartate -> NH3 + H2O2 + Oxaloacetate  (cytosol)
   Genes: FSW8-bin-3_CDS_1827 or FSW8-bin-3_CDS_3141

2. L-Aspartate:2-oxoglutarate aminotransferase (rxn00260_c), EC 2.6.1.1
   2-Oxoglutarate + L-Aspartate <-> L-Glutamate + Oxaloacetate  (cytosol)
   Genes: FSW8-bin-3_CDS_2619

3. L glutamine D fructose 6 phosphate isomerase deaminating (rxn00555_c), EC 2.6.1.16
   L-Glutamine + D-fructose-6-phosphate <-> L-Glutamate + D-Glucosamine phosphate  (cytosol)
   Genes: FSW8-bin-3_CDS_2315

4. S 1 pyrroline 5 carboxylate NAD oxidoreductase (rxn00503_c), EC 1.5.1.12
   2 H2O + NAD + 1-Pyrroline-5-carboxylate <-> NADH + L-Glutamate + H+  (cytosol)
   Genes: FSW8-bin-3_CDS_1922 or FSW8-bin-3_CDS_2104

5. L-Glutamate:NADP+ oxidoreductase (transaminating) (rxn00085_c), EC 1.4.1.13
   NADP + 2 L-Glutamate <-> NADPH + 2-Oxoglutarate + L-Glutamine + H+  (cytosol)
   Genes: (FSW8-bin-3_CDS_1337 or FSW8-bin-3_CDS_2937 or FSW8-bin-3_CDS_2935) and (FSW8-bin-3_CDS_2938 or FSW8-bin-3_CDS_1340)

6. Carbon dioxide ammonia ligase ADP forming carbamate phosphorylating (rxn00113_c), EC 6.3.4.16, 6.3.4.16-
   H2O + 2 ATP + CO2 + NH3 <-> 2 ADP + Phosphate + 3 H+ + Carbamoylphosphate  (cytosol)
   Genes: FSW8-bin-3_CDS_2698 or FSW8-bin-3_CDS_1695

7. L-Alanine:NAD+ oxidoreductase (deaminating) (rxn00278_c), EC 1.4.1.1
   H2O + NAD + L-Alanine <-> NADH + NH3 + Pyruvate + H+  (cytosol)
   Genes: FSW8-bin-3_CDS_2992

8. L-Citrulline:L-aspartate ligase (AMP-forming) (rxn01434_c), EC 6.3.4.5
   ATP + L-Aspartate + Citrulline <-> PPi + AMP + 2 H+ + L-Argininosuccinate  (cytosol)
   Genes: FSW8-bin-3_CDS_3156

9. 2 Nomega L argininosuccinate arginine lyase fumarate forming (rxn00802_c), EC 4.3.2.1
   L-Argininosuccinate <-> L-Arginine + Fumarate  (cytosol)
   Genes: FSW8-bin-3_CDS_2916

Genes: FSW8-bin-3_CDS_1827, FSW8-bin-3_CDS_3141, FSW8-bin-3_CDS_2916, FSW8-bin-3_CDS_2315, FSW8-bin-3_CDS_1922, FSW8-bin-3_CDS_2104, FSW8-bin-3_CDS_2698, FSW8-bin-3_CDS_1695, FSW8-bin-3_CDS_2992, FSW8-bin-3_CDS_2619, FSW8-bin-3_CDS_3156, FSW8-bin-3_CDS_1337, FSW8-bin-3_CDS_2937, FSW8-bin-3_CDS_2935, FSW8-bin-3_CDS_2938, FSW8-bin-3_CDS_1340